. (ModelSEED/MicrobiomeNotebooks): Starch and sucrose metabolism
Organism: Phocaeicola coprocola DSM 17136
8 reactions and 22 genes.
The model file names no subsystems; reactions are grouped by the subsystem or pathway that their identifiers have in BiGG, VMH, KEGG or MetaCyc, so a group may be only a fragment of its pathway.

- beta-D-Glucose 1-phosphate ⇌ beta-D-Glucose 6-phosphate in the cytosol. beta-D-Glucose 1-phosphate 1,6-phosphomutase (EC 5.4.2.6), encoded by LBKKEJ_09410.
- H2O + Amylotriose ⇌ D-Glucose + Maltose in the cytosol. Maltodextrin glucosidase (maltotriose) (EC 2.4.1.8, 3.2.1.20), encoded by LBKKEJ_08010.
- Maltose + Maltotetraose ⇌ D-Glucose + Maltopentaose in the cytosol. Amylomaltase (maltotetraose) (EC 2.4.1.25, 2.4.1.8, 3.2.1.20), encoded by LBKKEJ_06320.
- Maltose + Maltopentaose ⇌ D-Glucose + Maltohexaose in the cytosol. Amylomaltase (maltopentaose) (EC 2.4.1.25, 2.4.1.8, 3.2.1.20), encoded by LBKKEJ_06320.
- Maltose + Amylotriose ⇌ D-Glucose + Maltotetraose in the cytosol. Amylomaltase (maltotriose) (EC 2.4.1.25, 2.4.1.8, 3.2.1.20), encoded by LBKKEJ_06320.
- H2O + TRHL ⇌ 2 D-Glucose in the cytosol. alpha,alpha-Trehalose glucohydrolase (EC 3.2.1.28), encoded by LBKKEJ_02670 or LBKKEJ_02670.
- H2O + Maltose → 2 D-Glucose in the cytosol. maltose glucohydrolase (EC 3.2.1.20), encoded by LBKKEJ_03790 or LBKKEJ_05455 or LBKKEJ_06060 or LBKKEJ_06090 or LBKKEJ_06095 or LBKKEJ_08010.
- H2O + CELB → 2 D-Glucose in the cytosol. cellobiose glucohydrolase (EC 3.2.1.21, 3.2.1.74), encoded by LBKKEJ_04135 or LBKKEJ_04470 or LBKKEJ_04475 or LBKKEJ_06010 or LBKKEJ_07880 or LBKKEJ_07890 or LBKKEJ_08600 or LBKKEJ_09150 or LBKKEJ_09760 or LBKKEJ_11830 or LBKKEJ_18125 or LBKKEJ_18175 or LBKKEJ_18215.

Genes: LBKKEJ_03790, LBKKEJ_05455, LBKKEJ_06060, LBKKEJ_06090, LBKKEJ_06095, LBKKEJ_08010, LBKKEJ_06320, LBKKEJ_09410, LBKKEJ_04135, LBKKEJ_04470, LBKKEJ_04475, LBKKEJ_06010, LBKKEJ_07880, LBKKEJ_07890, LBKKEJ_08600, LBKKEJ_09150, LBKKEJ_09760, LBKKEJ_11830, LBKKEJ_18125, LBKKEJ_18175, LBKKEJ_18215, LBKKEJ_02670